AGORA2 Acinetobacter calcoaceticus TG19588: genome-scale metabolic model of Acinetobacter calcoaceticus TG19588 (version 2.01)
AGORA2 reconstructs the metabolism of human-associated microbes: drafts from KBase/ModelSEED refined with the DEMETER pipeline (Heinken et al. 2023, PMID 36658342).

The model has 1938 reactions, 1881 metabolites and 1158 genes. Metabolites by compartment: cytosol 1595, extracellular space 143, periplasm 143.

Subsystems (reactions, genes):
- Transport, periplasmatic: 313, 0
- Glycerophospholipid metabolism: 192, 61
- Exchange/demand reaction: 158, 112
- Fatty acid synthesis: 136, 34
- Nucleotide interconversion: 66, 50
- Xenobiotics metabolism: 45, 47
- Arginine and proline metabolism: 38, 62
- Valine, leucine, and isoleucine metabolism: 38, 59
- Cell wall biosynthesis: 38, 31
- Phenylalanine metabolism: 32, 46
- Folate metabolism: 30, 31
- Lipopolysaccharide biosynthesis: 30, 19
- Glycolysis/gluconeogenesis: 29, 44
- Methionine and cysteine metabolism: 26, 39
- Flavonoid, isoflavonoid, and polyphenol metabolism: 26, 28
- Glycine, serine, alanine, and threonine metabolism: 23, 38
- NAD metabolism: 23, 30
- Reactions with no subsystem: 23, 13
- Ubiquinone and other terpenoid-quinone biosynthesis: 22, 11
- Citric acid cycle: 22, 29
- Pyruvate metabolism: 20, 38
- Fatty acid oxidation: 19, 22
- Histidine metabolism: 19, 32
- Pentose phosphate pathway: 19, 21
- Peptide metabolism: 18, 6
- Terpenoid backbone biosynthesis: 17, 14
- Lysine metabolism: 16, 25
- Aminosugar metabolism: 16, 17
- Biotin metabolism: 15, 8
- Purine catabolism: 15, 24
- Tryptophan metabolism: 15, 29
- Benzoate degradation: 14, 23
- Propanoate metabolism: 14, 26
- Tyrosine metabolism: 14, 28
- Butanoate metabolism: 14, 29
- Vitamin B6 metabolism: 14, 15
- Vitamin B12 metabolism: 14, 8
- Thiamine metabolism: 14, 17
- Pyrimidine catabolism: 13, 13
- Miscellaneous: 13, 22
- Glutamate metabolism: 13, 17
- Sulfur metabolism: 13, 19
- Alanine and aspartate metabolism: 13, 29
- Vitamin B2 metabolism: 13, 19
- Glyoxylate and dicarboxylate metabolism: 13, 23
- CoA synthesis: 12, 11
- Glutathione metabolism: 12, 18
- Fructose and mannose metabolism: 12, 20
- Purine synthesis: 12, 13
- Beta-alanine metabolism: 11, 21
- Pentose and glucuronate interconversions: 10, 11
- Urea cycle: 9, 14
- Pyrimidine synthesis: 9, 18
- Heme synthesis: 9, 8
- Inositol phosphate metabolism: 8, 11
- Nitrogen metabolism: 7, 5
- Vitamin A metabolism: 7, 11
- Drug metabolism: 6, 2
- Others: 6, 11
- Fluorobenzoate degradation: 5, 3
- Nucleotide sugar metabolism: 5, 5
- Cholesterol metabolism: 5, 4
- Naphthalene degradation: 5, 5
- Unassigned: 5, 6
- Aminobenzoate degradation: 4, 6
- N-glycan degradation: 4, 4
- Atrazine degradation: 4, 4
- Phenylpropanoid biosynthesis: 4, 2
- Galactose metabolism: 4, 8
- Methane metabolism: 4, 2
- O-glycan degradation: 4, 1
- Zeatin biosynthesis: 3, 3
- Steroid metabolism: 3, 7
- Tetrahydrobiopterin metabolism: 3, 3
- Nucleotide salvage pathway: 3, 3
- Sphingolipid metabolism: 3, 1
- Fatty acid biosynthesis: 3, 5
- Limonene and pinene degradation: 3, 3
- Starch and sucrose metabolism: 3, 5
- ROS detoxification: 3, 7
- Biosynthesis of 12-, 14- and 16-membered macrolides: 2, 1
- Polycyclic aromatic hydrocarbon degradation: 2, 2
- Toluene degradation: 2, 6
- Carbon fixation pathways in prokaryotes: 2, 11
- Bile acid metabolism: 2, 6
- Squalene and cholesterol synthesis: 2, 3
- Diterpenoid biosynthesis: 2, 2
- tRNA Charging: 2, 3
- Geraniol degradation: 2, 7
- Histone phosphorylation: 2, 5
- Primary amine metabolism: 2, 2
- Bile acid synthesis: 2, 8
- Selenoamino acid metabolism: 2, 4
- Plant polysaccharide degradation: 1, 1
- C5-branched dibasic acid metabolism: 1, 2
- Diphthamide synthesis: 1, 1
- Arachidonic acid metabolism: 1, 4
- Biosynthesis of siderophore group nonribosomal peptides: 1, 3
- Transport, extracellular: 1, 1
- Ascorbate and aldarate metabolism: 1, 1
- Alkaloid synthesis: 1, 1
- D-Arginine and D-ornithine metabolism: 1, 2
- Cyanoamino acid metabolism: 1, 3
- CoA catabolism: 1, 2
- Oxidative phosphorylation: 1, 2
- Isoquinoline alkaloid biosynthesis: 1, 1
- Taurine and hypotaurine metabolism: 1, 2